SRR9220557.asm1 (Gibbons-Lab/2021_microbiome_course_data): Reactions with no subsystem
Organism: an organism or community that the file does not name
42 reactions and 25 genes.

reaction | equation | compartment | EC | gene rule | PMID
AALDH: Aryl alcohol dehydrogenase | NADH + Phenylacetaldehyde <-> NAD+ + Phenylethyl alcohol | cytosol | - | k141_13_51 | -
AHMMPS2: Phosphomethylpyrimidine synthase | 5-amino-1-(5-phospho-D-ribosyl)imidazole + S-Adenosyl-L-methionine -> 4-Amino-2-methyl-5-phosphomethylpyrimidine + Carbon monoxide + 5'-Deoxyadenosine + Formate + H+ + L-Methionine | cytosol | - | k141_14_42 | -
AHMMPDPT: 4-amino-5-hydroxymethyl-2-methylpyrimidine 5-phosphotransferase (ATP) | 4-Amino-2-methyl-5-phosphomethylpyrimidine + ATP -> 2-Methyl-4-amino-5-hydroxymethylpyrimidine diphosphate + ADP + H+ | cytosol | - | - | -
Growth: Biomass reaction | 0.000223 10-Formyltetrahydrofolate + 0.513689 L-Alanine + 0.000223 S-Adenosyl-L-methionine + 0.295792 L-Arginine + 0.241055 L-Asparagine + 0.241055 L-Aspartate + 54.1248 ATP + 0.005205 Calcium + 0.005205 Chloride + 0.000576 CoA + 0.0001 Co2+ + 0.133508 CTP + 0.000709 Copper + 0.09158 L-Cysteine + 0.026166 DATP + 0.027017 DCTP + 0.027017 DGTP + 0.026166 DTTP + 0.000223 FAD + 0.006715 Fe2+ + 0.007808 Iron (Fe3+) + 0.26316 L-Glutamine + 0.26316 L-Glutamate + 0.612638 Glycine + 0.215096 GTP + 48.6015 H2O + 0.094738 L-Histidine + 0.290529 L-Isoleucine + 0.195193 Potassium + 0.450531 L-Leucine + 0.343161 L-Lysine + 0.153686 L-Methionine + 0.008675 Magnesium + 0.000223 5,10-Methylenetetrahydrofolate + 0.000691 Manganese + 0.0001 Menaquinol 8 + 0.001831 NAD+ + 0.000447 NADP+ + 0.185265 L-Phenylalanine + 0.221055 L-Proline + 0.000223 Pyridoxal 5'-phosphate + 0.000223 Riboflavin C17H20N4O6 + 0.215792 L-Serine + 0.004338 Sulfate + 0.000223 5,6,7,8-Tetrahydrofolate + 0.000223 Thiamine diphosphate + 0.253687 L-Threonine + 0.056843 L-Tryptophan + 0.137896 L-Tyrosine + 0.1 Undecaprenyl-diphospho-N-acetylmuramoyl-(N-acetylglucosamine)-L-ala-D-glu-meso-2,6-diaminopimeloyl-D-ala-D-ala + 0.144104 UTP + 0.423162 L-Valine + 0.000341 Zinc -> 53.95 ADP + 53.95 H+ + 53.9457 Phosphate + 0.773903 Diphosphate | cytosol | - | - | -
AIRCra: Phosphoribosylaminoimidazole carboxylase | 5-amino-1-(5-phospho-D-ribosyl)imidazole + ATP + CO2 + H2O -> 5-Carboxyamino-1-(5-phospho-D-ribosyl)imidazole + ADP + 2 H+ + Phosphate | cytosol | - | k141_14_341 | -
AIRCrb: Phosphoribosylaminoimidazole carboxymutase | 5-Carboxyamino-1-(5-phospho-D-ribosyl)imidazole -> 5-amino-1-(5-phospho-D-ribosyl)imidazole-4-carboxylate | cytosol | - | k141_14_342 | -
ANSN: Anthranilate synthase (NH3) | Chorismate + Ammonia -> Anthranilate + H2O + Pyruvate | cytosol | - | k141_13_130 and k141_14_855 | -
ACLSa_1: Pyruvate acetaldehydetransferase (decarboxylating) | 2 H+ + Pyruvate + Thiamine diphosphate -> 2-(alpha-Hydroxyethyl)thiamine diphosphate + CO2 | cytosol | - | k141_14_660 and k141_14_661 | -
ACHBS2: 2-aceto-2-hydroxybutanoate synthase | 2-(alpha-Hydroxyethyl)thiamine diphosphate + 2-Oxobutanoate -> (S)-2-Aceto-2-hydroxybutanoate + H+ + Thiamine diphosphate | cytosol | - | k141_14_660 and k141_14_661 | -
PDC | 2-(alpha-Hydroxyethyl)thiamine diphosphate <-> Acetaldehyde + Thiamine diphosphate | cytosol | - | - | -
ACLSb_1: Acetolactate synthase | 2-(alpha-Hydroxyethyl)thiamine diphosphate + Pyruvate -> (S)-2-Acetolactate + H+ + Thiamine diphosphate | cytosol | - | k141_14_660 and k141_14_661 | -
ASNN_1: L-asparaginase | L-Asparagine + H2O -> L-Aspartate + H+ + Ammonia | cytosol | - | k141_7_3 | -
CTPS1_2: CTP synthase (NH3) | ATP + Ammonia + UTP -> ADP + CTP + H+ + Phosphate | cytosol | - | k141_14_108 | -
CYSLY3: Cysteine lyase (nadph) | L-Cysteine + H+ + NADPH -> L-Alanine + Hydrogen sulfide + NADP+ | cytosol | - | k141_14_103 | -
FGFT | N2-Formyl-N1-(5-phospho-D-ribosyl)glycinamide + 2 H+ + 5,6,7,8-Tetrahydrofolate -> N1-(5-Phospho-D-ribosyl)glycinamide + H2O + 5,10-Methenyltetrahydrofolate | cytosol | - | k141_14_325 | -
GALM: Aldose 1 epimerase | D-Galactose <-> Alpha D galactose | cytosol | - | - | -
GALK2: Galactokinase | Alpha D galactose + ATP -> ADP + Alpha-D-Galactose 1-phosphate + H+ | cytosol | - | k141_12_1 | -
GLNS_1: Glutamine synthetase | ATP + L-Glutamate + Ammonia -> ADP + L-Glutamine + Phosphate | cytosol | - | k141_13_196 | -
GLUTRS_2: Glutamyl tRNA synthetase | ATP + L-Glutamate + TRNA (Glu) -> AMP + L-Glutamyl-tRNA(Glu) + Diphosphate | cytosol | - | k141_14_694 | -
GOX: Glycine oxidase | Glycine + H2O + O2 -> Glyoxylate + Hydrogen peroxide + H+ + Ammonia | cytosol | - | k141_14_804 | -
GRXR: Glutaredoxin reductase | Glutaredoxin (oxidized) + 2 Reduced glutathione -> Glutaredoxin (reduced) + Oxidized glutathione | cytosol | 1.8.4.2 | - | -
H2CO3D2: Carboxylic acid dissociation | H+ + Bicarbonate <-> Carbonic acid | cytosol | - | none (spontaneous) | -
HISTDa_1: Histidinol dehydrogenase | L-Histidinol + NAD+ -> 2 H+ + L-Histidinal + NADH | cytosol | - | k141_13_379 | -
HISTDb_1: Histidinal dehydrogenase | H2O + L-Histidinal + NAD+ -> H+ + L-Histidine + NADH | cytosol | - | k141_13_379 | -
MECDPDH3_syn: 2C-methyl-D-erythritol 2,4 cyclodiphosphate dehydratase (FRDX) | 2-C-methyl-D-erythritol 2,4-cyclodiphosphate + 2 Reduced ferredoxin + H+ -> 2 Oxidized ferredoxin + 1-hydroxy-2-methyl-2-(E)-butenyl 4-diphosphate + H2O | cytosol | - | k141_13_414 | -
METB2: Metb1 (rev) | O Acetyl L homoserine + L-Cysteine <-> Acetate + L-Cystathionine + H+ | cytosol | - | k141_14_353 | -
NADHPO: NADH peroxidase | Hydrogen peroxide + H+ + NADH -> 2 H2O + NAD+ | cytosol | 1.11.1.1 | k141_6_26 or (k141_6_25 and k141_6_26) | -
NOR_syn_1: Ferredoxin-Nitrite Reductase | 6 Reduced ferredoxin + 7 H+ + Nitrite -> 6 Oxidized ferredoxin + 2 H2O + Ammonia | cytosol | - | - | -
T6PGD: Trehalose-6-phosphate glycosidase | Phosphate + Alpha,alpha'-Trehalose 6-phosphate -> Beta D Glucose 1 phosphate + D-Glucose 6-phosphate | cytosol | - | - | -
THRD_L_1: L-threonine deaminase | L-Threonine -> 2-Oxobutanoate + H+ + Ammonia | cytosol | - | k141_9_4 | -
THZPSN2: Thiazole phosphate synthesis | S-Adenosyl-L-methionine + ATP + L-Cysteine + 1-deoxy-D-xylulose 5-phosphate + NADPH + L-Tyrosine -> 4-Methyl-5-(2-phosphoethyl)-thiazole + L-Alanine + AMP + CO2 + 4-Cresol + 5'-Deoxyadenosine + 2 H2O + H+ + L-Methionine + NADP+ + Diphosphate | cytosol | - | k141_14_804 | -
TRPS3_1: Tryptophan synthase | C'-(3-Indolyl)-glycerol 3-phosphate -> Glyceraldehyde 3-phosphate + Indole | cytosol | - | k141_13_128 and k141_13_129 | -
TRPS2_1: Tryptophan synthase | Indole + L-Serine <-> H2O + L-Tryptophan | cytosol | - | k141_13_128 and k141_13_129 | -
araphe3: Aromatic amino acid aminotransferase phenylalanine | Indolepyruvate + L-Phenylalanine <-> Phenylpyruvate + L-Tryptophan | cytosol | - | k141_14_632 | -
araphe1: Aromatic amino acid aminotransferase phenylalanine | 4-Methyl-2-oxopentanoate + L-Phenylalanine <-> L-Leucine + Phenylpyruvate | cytosol | - | k141_14_632 | -
aratry1: Aromatic amino acid aminotransferase tryptophan | 4-Methyl-2-oxopentanoate + L-Tryptophan <-> Indolepyruvate + L-Leucine | cytosol | - | k141_14_632 | -
aratry2: Aromatic amino acid aminotransferase tryptophan | (S)-3-Methyl-2-oxopentanoate + L-Tryptophan <-> L-Isoleucine + Indolepyruvate | cytosol | - | k141_14_632 | -
araphe2: Aromatic amino acid aminotransferase phenylalanine | (S)-3-Methyl-2-oxopentanoate + L-Phenylalanine <-> L-Isoleucine + Phenylpyruvate | cytosol | - | k141_14_632 | -
aratyr2: Aromatic amino acid aminotransferase tyrosine | (S)-3-Methyl-2-oxopentanoate + L-Tyrosine <-> 3-(4-Hydroxyphenyl)pyruvate + L-Isoleucine | cytosol | - | k141_14_632 | -
aratyr1: Aromatic amino acid aminotransferase tyrosine | 4-Methyl-2-oxopentanoate + L-Tyrosine <-> 3-(4-Hydroxyphenyl)pyruvate + L-Leucine | cytosol | - | k141_14_632 | -
aratyr3: Aromatic amino acid aminotransferase tyrosine | Phenylpyruvate + L-Tyrosine <-> 3-(4-Hydroxyphenyl)pyruvate + L-Phenylalanine | cytosol | - | k141_14_632 | -
aratyr4: Aromatic amino acid aminotransferase tyrosine | Indolepyruvate + L-Tyrosine <-> 3-(4-Hydroxyphenyl)pyruvate + L-Tryptophan | cytosol | - | k141_14_632 | -